Pathway: Biosynthesis of amino acids - Streptococcus koreensis
KEGG pathway ski01230
Organism: Streptococcus koreensis (Prokaryotes > Bacteria > Bacilli > Streptococcus)
Projected from a reference pathway through KEGG orthologs, so not all of it need apply to this organism.
Class: Pathway map

This map presents a modular architecture of the biosynthesis pathways of twenty amino acids, which may be viewed as consisting of the core part and its extensions. The core part is the KEGG module for conversion of three-carbon compounds from glyceraldehyde-3P to pyruvate, together with the pathways around serine and glycine. This KEGG module is the most conserved one in the KEGG MODULE database and is found in almost all the completely sequenced genomes. The extensions are the pathways containing the reaction modules RM001, RM033, RM032, and RM002 for biosynthesis of branched-chain amino acids (left) and basic amino acids (bottom), and the pathways for biosynthesis of histidine and aromatic amino acids (top right). It is interesting to note that the so-called essential amino acids that cannot be synthesized in human and other organisms generally appear in these extensions. Furthermore, the bottom extension of basic amino acids appears to be most divergent containing multiple pathways for lysine biosynthesis and multiple gene sets for arginine biosynthesis.

Valine/isoleucine biosynthesis, pyruvate => valine / 2-oxobutanoate => isoleucine (module M00019, complete in this genome)
(1) Pyruvate => (S)-2-Acetolactate. (S)-2-Acetolactate + CO2 <=> 2 Pyruvate (R00226, EC 2.2.1.6). Catalysed by acetolactate synthase I/II/III large subunit: D7D50_01055; acetolactate synthase I/III small subunit: ilvN (D7D50_01050).
(2) (S)-2-Acetolactate <=> 3-Hydroxy-3-methyl-2-oxobutanoic acid (R05071, EC 1.1.1.86). Catalysed by ketol-acid reductoisomerase: ilvC (D7D50_01045).
(3) 3-Hydroxy-3-methyl-2-oxobutanoic acid => (R)-2,3-Dihydroxy-3-methylbutanoate. (R)-2,3-Dihydroxy-3-methylbutanoate + NADP+ <=> 3-Hydroxy-3-methyl-2-oxobutanoic acid + NADPH + H+ (R04440, EC 1.1.1.86). Catalysed by ketol-acid reductoisomerase: ilvC.
  Alternative to steps 2-3: (S)-2-Acetolactate => (R)-2,3-Dihydroxy-3-methylbutanoate. (R)-2,3-Dihydroxy-3-methylbutanoate + NADP+ <=> (S)-2-Acetolactate + NADPH + H+ (R04439, EC 1.1.1.86). Catalysed by ketol-acid reductoisomerase: ilvC.
(4) (R)-2,3-Dihydroxy-3-methylbutanoate => 3-Methyl-2-oxobutanoic acid. (R)-2,3-Dihydroxy-3-methylbutanoate <=> 3-Methyl-2-oxobutanoic acid + H2O (R04441, EC 4.2.1.9). Catalysed by dihydroxy-acid dehydratase: ilvD (D7D50_02600).
(5) 3-Methyl-2-oxobutanoic acid <=> L-Valine. L-Valine + 2-Oxoglutarate <=> 3-Methyl-2-oxobutanoic acid + L-Glutamate (R01214, EC 2.6.1.42). Catalysed by branched-chain amino acid aminotransferase: D7D50_08255.
(6) New starting compound: 2-Oxobutanoate => (S)-2-Aceto-2-hydroxybutanoate. Pyruvate + 2-Oxobutanoate <=> (S)-2-Aceto-2-hydroxybutanoate + CO2 (R08648, EC 2.2.1.6). Catalysed by acetolactate synthase I/II/III large subunit: D7D50_01055; acetolactate synthase I/III small subunit: ilvN.
(7) (S)-2-Aceto-2-hydroxybutanoate <=> (R)-3-Hydroxy-3-methyl-2-oxopentanoate (R05069, EC 1.1.1.86). Catalysed by ketol-acid reductoisomerase: ilvC.
(8) (R)-3-Hydroxy-3-methyl-2-oxopentanoate => (R)-2,3-Dihydroxy-3-methylpentanoate. (R)-2,3-Dihydroxy-3-methylpentanoate + NADP+ <=> (R)-3-Hydroxy-3-methyl-2-oxopentanoate + NADPH + H+ (R05068, EC 1.1.1.86). Catalysed by ketol-acid reductoisomerase: ilvC.
(9) (R)-2,3-Dihydroxy-3-methylpentanoate => (S)-3-Methyl-2-oxopentanoic acid. (R)-2,3-Dihydroxy-3-methylpentanoate <=> (S)-3-Methyl-2-oxopentanoic acid + H2O (R05070, EC 4.2.1.9). Catalysed by dihydroxy-acid dehydratase: ilvD.
(10) (S)-3-Methyl-2-oxopentanoic acid <=> L-Isoleucine. L-Isoleucine + 2-Oxoglutarate <=> (S)-3-Methyl-2-oxopentanoic acid + L-Glutamate (R02199, EC 2.6.1.42). Catalysed by branched-chain amino acid aminotransferase: D7D50_08255.

Methionine biosynthesis, aspartate => homoserine => methionine (module M00017, complete in this genome)
(1) L-Aspartate => 4-Phospho-L-aspartate. ATP + L-Aspartate <=> ADP + 4-Phospho-L-aspartate (R00480, EC 2.7.2.4). Catalysed by aspartate kinase: D7D50_00895.
(2) 4-Phospho-L-aspartate => L-Aspartate 4-semialdehyde. L-Aspartate 4-semialdehyde + Orthophosphate + NADP+ <=> 4-Phospho-L-aspartate + NADPH + H+ (R02291, EC 1.2.1.11). Catalysed by aspartate-semialdehyde dehydrogenase: D7D50_08085.
(3) L-Aspartate 4-semialdehyde => L-Homoserine. L-Homoserine + NAD+ <=> L-Aspartate 4-semialdehyde + NADH + H+ (R01773, EC 1.1.1.3). Catalysed by homoserine dehydrogenase: D7D50_06835. Alternatively: L-Homoserine + NADP+ <=> L-Aspartate 4-semialdehyde + NADPH + H+ (R01775, EC 1.1.1.3). Catalysed by homoserine dehydrogenase: D7D50_06835.
(4) L-Homoserine => O-Succinyl-L-homoserine. Succinyl-CoA + L-Homoserine <=> CoA + O-Succinyl-L-homoserine (R01777, EC 2.3.1.46). Catalysed by homoserine O-succinyltransferase/O-acetyltransferase: D7D50_08745.
(5) O-Succinyl-L-homoserine => L-Cystathionine. O-Succinyl-L-homoserine + L-Cysteine <=> L-Cystathionine + Succinate (R03260, EC 2.5.1.48). Catalysed by cystathionine gamma-synthase: D7D50_05830.
(6) From the product of step 3: L-Homoserine => O-Phospho-L-homoserine. ATP + L-Homoserine <=> ADP + O-Phospho-L-homoserine (R01771, EC 2.7.1.39). Catalysed by homoserine kinase: D7D50_06840.
(7) O-Phospho-L-homoserine => L-Cystathionine. Reaction R13363. No gene is listed for this step.
(8) L-Cystathionine => L-Homocysteine. L-Cystathionine + H2O <=> L-Homocysteine + Ammonia + Pyruvate (R01286, EC 4.4.1.13). Catalysed by cysteine-S-conjugate beta-lyase: D7D50_05835.
(9) L-Homocysteine => L-Methionine. 5-Methyltetrahydropteroyltri-L-glutamate + L-Homocysteine <=> Tetrahydropteroyltri-L-glutamate + L-Methionine (R04405, EC 2.1.1.14). Catalysed by 5-methyltetrahydropteroyltriglutamate--homocysteine methyltransferase: D7D50_05035.

Tryptophan biosynthesis, chorismate => tryptophan (module M00023, complete in this genome)
(1) Chorismate => Anthranilate. Chorismate + Ammonia <=> Anthranilate + Pyruvate + H2O (R00985, EC 4.1.3.27). Catalysed by anthranilate synthase component I: trpE (D7D50_06690); anthranilate synthase component II: D7D50_06695. Alternatively: Chorismate + L-Glutamine <=> Anthranilate + Pyruvate + L-Glutamate (R00986, EC 4.1.3.27). Catalysed by anthranilate synthase component I: trpE; anthranilate synthase component II: D7D50_06695.
(2) Anthranilate => N-(5-Phospho-D-ribosyl)anthranilate. N-(5-Phospho-D-ribosyl)anthranilate + Diphosphate <=> Anthranilate + 5-Phospho-alpha-D-ribose 1-diphosphate (R01073, EC 2.4.2.18). Catalysed by anthranilate phosphoribosyltransferase: trpD (D7D50_06700).
(3) N-(5-Phospho-D-ribosyl)anthranilate <=> 1-(2-Carboxyphenylamino)-1-deoxy-D-ribulose 5-phosphate (R03509, EC 5.3.1.24). Catalysed by phosphoribosylanthranilate isomerase: D7D50_06710.
(4) 1-(2-Carboxyphenylamino)-1-deoxy-D-ribulose 5-phosphate => Indoleglycerol phosphate. 1-(2-Carboxyphenylamino)-1-deoxy-D-ribulose 5-phosphate <=> Indoleglycerol phosphate + CO2 + H2O (R03508, EC 4.1.1.48). Catalysed by indole-3-glycerol phosphate synthase: trpC (D7D50_06705).
(5) Indoleglycerol phosphate => L-Tryptophan. L-Serine + Indoleglycerol phosphate <=> L-Tryptophan + D-Glyceraldehyde 3-phosphate + H2O (R02722, EC 4.2.1.20). Catalysed by tryptophan synthase alpha chain: D7D50_06720; tryptophan synthase beta chain: trpB (D7D50_00225), trpB (D7D50_06715).

Glycolysis, core module involving three-carbon compounds (module M00002, complete in this genome)
(1) Glycerone phosphate <=> D-Glyceraldehyde 3-phosphate. D-Glyceraldehyde 3-phosphate <=> Glycerone phosphate (R01015, EC 5.3.1.1). Catalysed by triosephosphate isomerase (TIM): D7D50_06395.
(2) D-Glyceraldehyde 3-phosphate <=> 3-Phospho-D-glyceroyl phosphate. D-Glyceraldehyde 3-phosphate + Orthophosphate + NAD+ <=> 3-Phospho-D-glyceroyl phosphate + NADH + H+ (R01061, EC 1.2.1.12). Catalysed by glyceraldehyde 3-phosphate dehydrogenase (phosphorylating): gap (D7D50_04150).
(3) 3-Phospho-D-glyceroyl phosphate <=> 3-Phospho-D-glycerate. ATP + 3-Phospho-D-glycerate <=> ADP + 3-Phospho-D-glyceroyl phosphate (R01512, EC 2.7.2.3). Catalysed by phosphoglycerate kinase: pgk (D7D50_04160).
(4) 3-Phospho-D-glycerate <=> 2-Phospho-D-glycerate. 2-Phospho-D-glycerate <=> 3-Phospho-D-glycerate (R01518, EC 5.4.2.11). Catalysed by 2,3-bisphosphoglycerate-dependent phosphoglycerate mutase: D7D50_00010, D7D50_04275.
(5) 2-Phospho-D-glycerate <=> Phosphoenolpyruvate. 2-Phospho-D-glycerate <=> Phosphoenolpyruvate + H2O (R00658, EC 4.2.1.11). Catalysed by enolase 1/2/3: D7D50_06510.
(6) Phosphoenolpyruvate => Pyruvate. ATP + Pyruvate <=> ADP + Phosphoenolpyruvate (R00200, EC 2.7.1.40). Catalysed by pyruvate kinase: pyk (D7D50_09175).

Cysteine biosynthesis, serine => cysteine (module M00021, complete in this genome)
(1) L-Serine => O-Acetyl-L-serine. L-Serine + Acetyl-CoA <=> O-Acetyl-L-serine + CoA (R00586, EC 2.3.1.30). Catalysed by serine O-acetyltransferase: cysE (D7D50_04635).
(2) O-Acetyl-L-serine + Hydrogen sulfide => L-Cysteine. O-Acetyl-L-serine + Hydrogen sulfide <=> L-Cysteine + Acetate (R00897, EC 2.5.1.47). Catalysed by cysteine synthase: cysK (D7D50_00485).

Lysine biosynthesis, acetyl-DAP pathway, aspartate => lysine (module M00525, partly present)
(1) L-Aspartate => 4-Phospho-L-aspartate. Reaction R00480 (D7D50_00895), as in step 1 of module M00017.
(2) 4-Phospho-L-aspartate => L-Aspartate 4-semialdehyde. Reaction R02291 (D7D50_08085), as in step 2 of module M00017.
(3) L-Aspartate 4-semialdehyde => (2S,4S)-4-Hydroxy-2,3,4,5-tetrahydrodipicolinate. L-Aspartate 4-semialdehyde + Pyruvate <=> (2S,4S)-4-Hydroxy-2,3,4,5-tetrahydrodipicolinate + H2O (R10147, EC 4.3.3.7). Catalysed by 4-hydroxy-tetrahydrodipicolinate synthase: dapA (D7D50_08080).
(4) (2S,4S)-4-Hydroxy-2,3,4,5-tetrahydrodipicolinate => 2,3,4,5-Tetrahydrodipicolinate. 2,3,4,5-Tetrahydrodipicolinate + NAD+ + H2O <=> (2S,4S)-4-Hydroxy-2,3,4,5-tetrahydrodipicolinate + NADH + H+ (R04198, EC 1.17.1.8). Catalysed by 4-hydroxy-tetrahydrodipicolinate reductase: D7D50_07665. Alternatively: 2,3,4,5-Tetrahydrodipicolinate + NADP+ + H2O <=> (2S,4S)-4-Hydroxy-2,3,4,5-tetrahydrodipicolinate + NADPH + H+ (R04199, EC 1.17.1.8). Catalysed by 4-hydroxy-tetrahydrodipicolinate reductase: D7D50_07665.
(5) 2,3,4,5-Tetrahydrodipicolinate => N-Acetyl-L-2-amino-6-oxopimelate. Reaction R04364. No gene is listed for this step.
(6) N-Acetyl-L-2-amino-6-oxopimelate => N6-Acetyl-LL-2,6-diaminoheptanedioate. N6-Acetyl-LL-2,6-diaminoheptanedioate + 2-Oxoglutarate <=> N-Acetyl-L-2-amino-6-oxopimelate + L-Glutamate (R04467, EC 2.6.1.-). Catalysed by aminotransferase: D7D50_02905.
(7) N6-Acetyl-LL-2,6-diaminoheptanedioate => LL-2,6-Diaminoheptanedioate. N6-Acetyl-LL-2,6-diaminoheptanedioate + H2O <=> Acetate + LL-2,6-Diaminoheptanedioate (R02733, EC 3.5.1.47). Catalysed by N-acetyldiaminopimelate deacetylase: D7D50_03820.
(8) LL-2,6-Diaminoheptanedioate => meso-2,6-Diaminoheptanedioate. Reaction R02735. No gene is listed for this step.
(9) meso-2,6-Diaminoheptanedioate => L-Lysine. meso-2,6-Diaminoheptanedioate <=> L-Lysine + CO2 (R00451, EC 4.1.1.20). Catalysed by diaminopimelate decarboxylase: D7D50_05630.

Lysine biosynthesis, succinyl-DAP pathway, aspartate => lysine (module M00016, partly present)
(1) L-Aspartate => 4-Phospho-L-aspartate. Reaction R00480 (D7D50_00895), as in step 1 of module M00017.
(2) 4-Phospho-L-aspartate => L-Aspartate 4-semialdehyde. Reaction R02291 (D7D50_08085), as in step 2 of module M00017.
(3) L-Aspartate 4-semialdehyde => (2S,4S)-4-Hydroxy-2,3,4,5-tetrahydrodipicolinate. Reaction R10147 (dapA), as in step 3 of module M00525.
(4) (2S,4S)-4-Hydroxy-2,3,4,5-tetrahydrodipicolinate => 2,3,4,5-Tetrahydrodipicolinate. Reaction R04198 (D7D50_07665), as in step 4 of module M00525. Alternatively: Reaction R04199 (D7D50_07665), as in step 4 of module M00525.
(5) 2,3,4,5-Tetrahydrodipicolinate => N-Succinyl-2-L-amino-6-oxoheptanedioate. Succinyl-CoA + 2,3,4,5-Tetrahydrodipicolinate + H2O <=> CoA + N-Succinyl-2-L-amino-6-oxoheptanedioate (R04365, EC 2.3.1.117). Catalysed by 2,3,4,5-tetrahydropyridine-2,6-dicarboxylate N-succinyltransferase: dapD (D7D50_03815).
(6) N-Succinyl-2-L-amino-6-oxoheptanedioate => N-Succinyl-LL-2,6-diaminoheptanedioate. Reaction R04475. No gene is listed for this step.
(7) N-Succinyl-LL-2,6-diaminoheptanedioate => LL-2,6-Diaminoheptanedioate. N-Succinyl-LL-2,6-diaminoheptanedioate + H2O <=> Succinate + LL-2,6-Diaminoheptanedioate (R02734, EC 3.5.1.18). Catalysed by succinyl-diaminopimelate desuccinylase: D7D50_05400.
(8) LL-2,6-Diaminoheptanedioate => meso-2,6-Diaminoheptanedioate. Reaction R02735. No gene is listed for this step.
(9) meso-2,6-Diaminoheptanedioate => L-Lysine. Reaction R00451 (D7D50_05630), as in step 9 of module M00525.

Shikimate pathway, phosphoenolpyruvate + erythrose-4P => chorismate (module M00022, partly present)
(1) Phosphoenolpyruvate + D-Erythrose 4-phosphate => 2-Dehydro-3-deoxy-D-arabino-heptonate 7-phosphate. Phosphoenolpyruvate + D-Erythrose 4-phosphate + H2O <=> 2-Dehydro-3-deoxy-D-arabino-heptonate 7-phosphate + Orthophosphate (R01826, EC 2.5.1.54). Catalysed by 3-deoxy-7-phosphoheptulonate synthase: D7D50_05245.
(2) 2-Dehydro-3-deoxy-D-arabino-heptonate 7-phosphate => 3-Dehydroquinate. 2-Dehydro-3-deoxy-D-arabino-heptonate 7-phosphate <=> 3-Dehydroquinate + Orthophosphate (R03083, EC 4.2.3.4). Catalysed by 3-dehydroquinate synthase: D7D50_07135.
(3) 3-Dehydroquinate => 3-Dehydroshikimate. 3-Dehydroquinate <=> 3-Dehydroshikimate + H2O (R03084, EC 4.2.1.10). Catalysed by 3-dehydroquinate dehydratase I: D7D50_07125.
(4) 3-Dehydroshikimate => Shikimate. Reaction R02413. No gene is listed for this step.
(5) Shikimate => Shikimate 3-phosphate. ATP + Shikimate <=> ADP + Shikimate 3-phosphate (R02412, EC 2.7.1.71). Catalysed by shikimate kinase: D7D50_07165.
(6) Shikimate 3-phosphate => 5-O-(1-Carboxyvinyl)-3-phosphoshikimate. Phosphoenolpyruvate + Shikimate 3-phosphate <=> Orthophosphate + 5-O-(1-Carboxyvinyl)-3-phosphoshikimate (R03460, EC 2.5.1.19). Catalysed by 3-phosphoshikimate 1-carboxyvinyltransferase: aroA (D7D50_07160).
(7) 5-O-(1-Carboxyvinyl)-3-phosphoshikimate => Chorismate. 5-O-(1-Carboxyvinyl)-3-phosphoshikimate <=> Chorismate + Orthophosphate (R01714, EC 4.2.3.5). Catalysed by chorismate synthase: aroC (D7D50_07140).

Pentose phosphate pathway, non-oxidative phase, fructose-6P => ribose-5P (module M00007, partly present)
(1) D-Fructose 6-phosphate + D-Glyceraldehyde 3-phosphate <=> D-Erythrose 4-phosphate + D-Xylulose 5-phosphate. Reaction R01067. No gene is listed for this step.
(2) D-Erythrose 4-phosphate + D-Fructose 6-phosphate <=> Sedoheptulose 7-phosphate + D-Glyceraldehyde 3-phosphate. Sedoheptulose 7-phosphate + D-Glyceraldehyde 3-phosphate <=> D-Erythrose 4-phosphate + D-Fructose 6-phosphate (R08575, EC 2.2.1.2). Catalysed by transaldolase: D7D50_01670.
(3) Sedoheptulose 7-phosphate + D-Glyceraldehyde 3-phosphate <=> D-Ribose 5-phosphate + D-Xylulose 5-phosphate. Reaction R01641. No gene is listed for this step.
(4) D-Xylulose 5-phosphate <=> D-Ribulose 5-phosphate. D-Ribulose 5-phosphate <=> D-Xylulose 5-phosphate (R01529, EC 5.1.3.1). Catalysed by ribulose-phosphate 3-epimerase: D7D50_04100.
(5) D-Ribulose 5-phosphate <=> D-Ribose 5-phosphate. D-Ribose 5-phosphate <=> D-Ribulose 5-phosphate (R01056, EC 5.3.1.6). Catalysed by ribose 5-phosphate isomerase A: rpiA (D7D50_08455).

Isoleucine biosynthesis, pyruvate => 2-oxobutanoate (module M00535, partly present)
(1) Pyruvate => (R)-2-Methylmalate. Reaction R07399. No gene is listed for this step.
(2) (R)-2-Methylmalate => 2-Methylmaleate. (R)-2-Methylmalate <=> 2-Methylmaleate + H2O (R03896, EC 4.2.1.35). Catalysed by 3-isopropylmalate/(R)-2-methylmalate dehydratase large subunit: leuC (D7D50_08335); 3-isopropylmalate/(R)-2-methylmalate dehydratase small subunit: leuD (D7D50_08330).
(3) 2-Methylmaleate => D-erythro-3-Methylmalate. 2-Methylmaleate + H2O <=> D-erythro-3-Methylmalate (R03898, EC 4.2.1.35). Catalysed by 3-isopropylmalate/(R)-2-methylmalate dehydratase large subunit: leuC; 3-isopropylmalate/(R)-2-methylmalate dehydratase small subunit: leuD.
(4) D-erythro-3-Methylmalate => 2-Oxobutanoate. 2-Oxobutanoate + CO2 + NADH + H+ <=> D-erythro-3-Methylmalate + NAD+ (R00994, EC 1.1.1.85). Catalysed by 3-isopropylmalate dehydrogenase: leuB (D7D50_08345).

Cysteine biosynthesis, methionine => cysteine (module M00609, partly present)
(1) L-Methionine => S-Adenosyl-L-methionine. Orthophosphate + Diphosphate + S-Adenosyl-L-methionine <=> ATP + L-Methionine + H2O (R00177, EC 2.5.1.6). Catalysed by S-adenosylmethionine synthetase: D7D50_07025.
(2) S-Adenosyl-L-methionine => S-Adenosyl-L-homocysteine. Reaction R10404. No gene is listed for this step.
(3) S-Adenosyl-L-homocysteine => S-Ribosyl-L-homocysteine. S-Adenosyl-L-homocysteine + H2O <=> S-Ribosyl-L-homocysteine + Adenine (R00194, EC 3.2.2.9). Catalysed by adenosylhomocysteine nucleosidase: D7D50_09820.
(4) S-Ribosyl-L-homocysteine => L-Homocysteine. S-Ribosyl-L-homocysteine <=> (S)-4,5-Dihydroxypentane-2,3-dione + L-Homocysteine (R01291, EC 4.4.1.21). Catalysed by S-ribosylhomocysteine lyase: D7D50_00555.
(5) L-Homocysteine => L-Cystathionine. Reaction R10305. No gene is listed for this step.
(6) L-Cystathionine => L-Cysteine. Reaction R01001. No gene is listed for this step.

Phenylalanine biosynthesis, chorismate => phenylpyruvate => phenylalanine (module M00024, partly present)
(1) Chorismate <=> Prephenate (R01715, EC 5.4.99.5). Catalysed by chorismate mutase: D7D50_08520.
(2) Prephenate => Phenylpyruvate. Prephenate <=> Phenylpyruvate + H2O + CO2 (R01373, EC 4.2.1.51). Catalysed by prephenate dehydratase: pheA (D7D50_07170).
(3) Phenylpyruvate => L-Phenylalanine. Reaction R00694. No gene is listed for this step.

Formaldehyde assimilation, ribulose monophosphate pathway (module M00345, partly present)
(1) D-Ribulose 5-phosphate + Formaldehyde <=> D-arabino-Hex-3-ulose 6-phosphate. Reaction R05338. No gene is listed for this step.
(2) D-arabino-Hex-3-ulose 6-phosphate <=> D-Fructose 6-phosphate. Reaction R05339. No gene is listed for this step.
(3) D-Fructose 6-phosphate <=> D-Fructose 1,6-bisphosphate. ATP + D-Fructose 6-phosphate <=> ADP + D-Fructose 1,6-bisphosphate (R00756, EC 2.7.1.11). Catalysed by 6-phosphofructokinase 1: pfkA (D7D50_09180).
(4) D-Fructose 1,6-bisphosphate <=> D-Glyceraldehyde 3-phosphate. D-Fructose 1,6-bisphosphate <=> Glycerone phosphate + D-Glyceraldehyde 3-phosphate (R01068, EC 4.1.2.13). Catalysed by fructose-bisphosphate aldolase, class II: D7D50_01380.

Further reactions
  L-Threonine => 2-Oxobutanoate. L-Threonine <=> 2-Oxobutanoate + Ammonia (R00996, EC 4.3.1.19). Catalysed by threonine dehydratase: ilvA (D7D50_01040).
  Carbamoyl phosphate + L-Ornithine => L-Citrulline. Carbamoyl phosphate + L-Ornithine <=> Orthophosphate + L-Citrulline (R01398, EC 2.1.3.3). Catalysed by ornithine carbamoyltransferase: argF (D7D50_09590).
  O-Phospho-L-homoserine => L-Threonine. O-Phospho-L-homoserine + H2O <=> L-Threonine + Orthophosphate (R01466, EC 4.2.3.1). Catalysed by threonine synthase: D7D50_02525.
  Prephenate => 3-(4-Hydroxyphenyl)pyruvate. Prephenate + NAD+ <=> 3-(4-Hydroxyphenyl)pyruvate + CO2 + NADH + H+ (R01728, EC 1.3.1.12). Catalysed by prephenate dehydrogenase: D7D50_07145.
  L-Arogenate => L-Phenylalanine. L-Arogenate <=> L-Phenylalanine + H2O + CO2 (R00691, EC 4.2.1.51). Catalysed by prephenate dehydratase: pheA.
  D-Ribose 5-phosphate => 5-Phospho-alpha-D-ribose 1-diphosphate. ATP + D-Ribose 5-phosphate <=> AMP + 5-Phospho-alpha-D-ribose 1-diphosphate (R01049, EC 2.7.6.1). Catalysed by ribose-phosphate pyrophosphokinase: D7D50_02925, D7D50_08175.
  3-Methyl-2-oxobutanoic acid => alpha-Isopropylmalate. alpha-Isopropylmalate + CoA <=> Acetyl-CoA + 3-Methyl-2-oxobutanoic acid + H2O (R01213, EC 2.3.3.13). Catalysed by 2-isopropylmalate synthase: D7D50_08350.
  alpha-Isopropylmalate => (2R,3S)-3-Isopropylmalate. (2R,3S)-3-Isopropylmalate <=> alpha-Isopropylmalate (R10170, EC 4.2.1.33). Catalysed by 3-isopropylmalate/(R)-2-methylmalate dehydratase large subunit: leuC; 3-isopropylmalate/(R)-2-methylmalate dehydratase small subunit: leuD.
  (2R,3S)-3-Isopropylmalate => 4-Methyl-2-oxopentanoate. (2R,3S)-3-Isopropylmalate + NAD+ <=> 4-Methyl-2-oxopentanoate + CO2 + NADH + H+ (R10052, EC 1.1.1.85). Catalysed by 3-isopropylmalate dehydrogenase: leuB.
  L-Aspartate => L-Asparagine. ATP + L-Aspartate + Ammonia <=> AMP + Diphosphate + L-Asparagine (R00483, EC 6.3.1.1). Catalysed by aspartate--ammonia ligase: D7D50_02560.
  L-Glutamate => L-Glutamine. ATP + L-Glutamate + Ammonia <=> ADP + Orthophosphate + L-Glutamine (R00253, EC 6.3.1.2). Catalysed by glutamine synthetase: glnA (D7D50_04175).
  Glycine <=> L-Serine. 5,10-Methylenetetrahydrofolate + Glycine + H2O <=> Tetrahydrofolate + L-Serine (R00945, EC 2.1.2.1). Catalysed by glycine hydroxymethyltransferase: D7D50_07890.
  L-Serine => Pyruvate. L-Serine <=> Pyruvate + Ammonia (R00220, EC 4.3.1.17, 4.3.1.19). Catalysed by L-serine dehydratase: sdaAA (D7D50_03250), sdaAB (D7D50_03255); threonine dehydratase: ilvA.
  2-Oxoglutarate <=> L-Glutamate. L-Alanine + 2-Oxoglutarate <=> Pyruvate + L-Glutamate (R00258, EC 2.6.1.2). Catalysed by alanine-synthesizing transaminase: D7D50_05285.
  O-Phospho-L-serine => L-Cysteine. O-Phospho-L-serine + Hydrogen sulfide <=> L-Cysteine + Orthophosphate (R07274, EC 2.5.1.47). Catalysed by cysteine synthase: cysK.
  L-Leucine <=> 4-Methyl-2-oxopentanoate. L-Leucine + 2-Oxoglutarate <=> 4-Methyl-2-oxopentanoate + L-Glutamate (R01090, EC 2.6.1.42). Catalysed by branched-chain amino acid aminotransferase: D7D50_08255.

Modules complete in this genome
  Valine/isoleucine biosynthesis, pyruvate => valine / 2-oxobutanoate => isoleucine (M00019)
  Cysteine biosynthesis, serine => cysteine (M00021)
  Tryptophan biosynthesis, chorismate => tryptophan (M00023)
  Glycolysis, core module involving three-carbon compounds (M00002)
  PRPP biosynthesis, ribose-5P => PRPP (M00005)
  Methionine biosynthesis, aspartate => homoserine => methionine (M00017)
  Threonine biosynthesis, aspartate => homoserine => threonine (M00018)
  Isoleucine biosynthesis, threonine => 2-oxobutanoate => isoleucine (M00570)
  Leucine biosynthesis, 2-oxoisovalerate => 2-oxoisocaproate (M00432)
